One subsystem of AGORA2 Escherichia coli IAI39, a genome-scale metabolic model of Escherichia coli IAI39, version 2.01: 5 reactions and 6 genes.

1. Propanoate:CoA ligase (AMP-forming) irreversible
   ATP + H+ + Propionate → Propinol adenylate + Diphosphate  (cytosol)
   Genes: ECIAI39_4491

2. Propinol Adenylate:Coa Ligase (AMP-Forming) Ec:6.2.1.17 Ec:6.2.1.1
   Propinol adenylate + CoA ⇌ AMP + H+ + Propanoyl-CoA  (cytosol)
   Genes: ECIAI39_4491

3. ATP:(R)-Glycerate 3-Phosphotransferase Ec:2.7.1.31
   ATP + D-glycerate → 3-Phospho-D-glycerate + ADP + H+  (cytosol)
   Genes: ECIAI39_0477 or (YP_002408514.1 or ECIAI39_2564 or ECIAI39_1419)

4. Isocitrate:NADP+ Oxidoreductase (Decarboxylating) Ec:1.1.1.42
   Isocitrate + NADP+ ⇌ oxalatosuccinate(3-) + H+ + NADPH  (cytosol)
   Genes: ECIAI39_1995

5. Oxalosuccinate:NADP+ Oxidoreductase (Decarboxylating) Ec:1.1.1.42
   oxalatosuccinate(3-) + H+ → 2-Oxoglutarate + CO2  (cytosol)
   Genes: ECIAI39_1995

Genes: ECIAI39_1995, ECIAI39_4491, ECIAI39_0477, YP_002408514.1, ECIAI39_2564, ECIAI39_1419

Subsystem: Unassigned